One subsystem of EMBL GEMs Enterococcus mundtii QU 25 QU25, a genome-scale metabolic model of Enterococcus mundtii QU 25 QU25: 4 reactions and 3 genes.
The model file names no subsystems; reactions are grouped by the subsystem or pathway that their identifiers have in BiGG, VMH, KEGG or MetaCyc, so a group may be only a fragment of its pathway.

1. DCMP deaminase, EC 3.5.4.12
   DCMP + H+ + H2O ⇌ DUMP + Ammonium  (cytosol)
   Genes: WP_023519537.1

2. Pyrimidine-nucleoside phosphorylase (cytosine), EC 2.4.2.2
   Cytosine + Alpha-D-Ribose 1-phosphate → Cytidine + Phosphate  (cytosol)
   Genes: WP_023518894.1

3. ITP:cytidine 5'-phosphotransferase, EC 2.7.1.48
   Cytidine + ITP → CMP + H+ + IDP  (cytosol)
   Genes: udk

4. Uridine kinase (ITP:Uridine), EC 2.7.1.48
   ITP + Uridine → H+ + IDP + UMP  (cytosol)
   Genes: udk

Genes: WP_023519537.1, udk, WP_023518894.1

Subsystem: Pyrimidine metabolism